Reactions with no subsystem in Komagataella phaffii GS115 (part 25 of 115)
Subsystem of modelPP_hLF (edkerk/pcSecYeastSpecies), a genome-scale metabolic model of Komagataella phaffii GS115. It holds 18092 reactions and 849 genes.

4857. PAS chr1-4 0367 ERAD misfold sec Kar2p complex
   10 ATP + 10 H2O + PAS_chr1-4_0367 -> 10 ADP + 10 Phosphate + 10 H+ + PAS_chr1-4_0367_misf  (endoplasmic reticulum)

4858. PAS_chr1-4_0367_ERAD2B
   PAS_chr1-4_0367_misf -> PAS_chr1-4_0367_misf_G1  (endoplasmic reticulum)

4859. PAS_chr1-4_0367_ER no real function3
   PAS_chr1-4_0367_misf_G1 -> PAS_chr1-4_0367_misf_G2  (endoplasmic reticulum)

4860. PAS_chr1-4_0367_ER no real function4
   PAS_chr1-4_0367_misf_G2 -> PAS_chr1-4_0367_misf_G3  (endoplasmic reticulum)

4861. PAS chr1-4 0367 GPImisfoldII
   PAS_chr1-4_0367_misf_G3 -> PAS_chr1-4_0367_misf_G4  (endoplasmic reticulum)

4862. PAS chr1-4 0367 sec Ubc6p Ubc7p Hrd1p Hrd3p Der1p complex
   PAS_chr1-4_0367_misf_G4 -> PAS_chr1-4_0367_misf_G5  (endoplasmic reticulum)

4863. PAS_chr1-4_0367_ERADM2_sec_Ubc6p_Ubc7p_Doa10p_complex
   PAS_chr1-4_0367_misf_G4 -> PAS_chr1-4_0367_misf_G5  (endoplasmic reticulum)

4864. PAS_chr1-4_0367_cycle_accumulation
   PAS_chr1-4_0367_misf -> PAS_chr1-4_0367_misf2  (endoplasmic reticulum)

4865. PAS chr1-4 0367 cycle accumulation sec acc kar2p complex
   100 ATP + 100 H2O + PAS_chr1-4_0367_misf2 -> 100 ADP + 100 Phosphate + 100 H+ + PAS_chr1-4_0367_misfolding_acc  (endoplasmic reticulum)

4866. PAS chr1-4 0367 ERAD sec Dsk2p Rad23p Uba1p complex
   PAS_chr1-4_0367_misf_G6 -> PAS_chr1-4_0367_misfolding  (cytoplasm)

4867. PAS_chr1-4_0367_degradation_misfolding_c
   PAS_chr1-4_0367_misfolding -> PAS_chr1-4_0367_subunit  (cytoplasm)

4868. r_PAS_chr1-4_0367_subunit_degradation
   499 H2O + 499 ATP + PAS_chr1-4_0367_subunit -> 499 H+ + 499 Phosphate + 10 L-Glutamine + 15 L-Glutamate + 499 ADP + 11 L-Methionine + 21 L-Serine + 21 L-Alanine + 20 L-Aspartate + 22 Glycine + 15 L-Asparagine + 15 L-Arginine + 11 L-Tryptophan + 25 L-Phenylalanine + 22 L-Lysine + 23 L-Tyrosine + 22 L-Threonine + 5 L-Cysteine + 44 L-Leucine + 19 L-Histidine + 22 L-Valine + 17 L-Proline + 25 L-Isoleucine  (cytoplasm)

4869. PAS_chr1-4_0367_COPII_TransM_ERGL1B_sec_Sec12p_Sar1p_Sec23p_Sec24p_Bet1p_Bos1p_complex Pre budding complex forming for soluble proteins
   H2O + GTP + PAS_chr1-4_0367 -> Phosphate + H+ + GDP + PAS_chr1-4_0367_COP_coated  (endoplasmic reticulum)

4870. PAS_chr1-4_0367_COPII_TransM_ERGL1B_sec_Sec12p_Sar1p_Shl23p_Lst1p_Bet1p_Bos1p_complex Pre budding complex forming for soluble proteins
   H2O + GTP + PAS_chr1-4_0367 -> Phosphate + H+ + GDP + PAS_chr1-4_0367_COP_coated  (endoplasmic reticulum)

4871. PAS_chr1-4_0367 Mature
   PAS_chr1-4_0367 -> PAS_chr1-4_0367_mature  (Golgi)

4872. PAS_chr1-4_0371 folding into m
   PAS_chr1-4_0371_peptide -> PAS_chr1-4_0371_folding  (mitochondrion)

4873. PAS_chr1-4_0371 Misfolding
   PAS_chr1-4_0371_folding -> PAS_chr1-4_0371_misfolding  (mitochondrion)

4874. PAS_chr1-4_0371 Misfolding
   PAS_chr1-4_0371_misfolding -> PAS_chr1-4_0371_subunit  (mitochondrion)

4875. PAS_chr1-4_0381_degradation_misfolding_c
   PAS_chr1-4_0381_misfolding -> PAS_chr1-4_0381_subunit  (cytoplasm)

4876. r_PAS_chr1-4_0381_subunit_degradation
   1280 H2O + 1280 ATP + PAS_chr1-4_0381_subunit -> 1280 H+ + 1280 Phosphate + 32 L-Glutamine + 36 L-Glutamate + 1280 ADP + 28 L-Methionine + 67 L-Serine + 51 L-Alanine + 43 L-Aspartate + 59 Glycine + 60 L-Asparagine + 30 L-Arginine + 18 L-Tryptophan + 63 L-Phenylalanine + 41 L-Lysine + 35 L-Tyrosine + 62 L-Threonine + 15 L-Cysteine + 128 L-Leucine + 24 L-Histidine + 58 L-Valine + 37 L-Proline + 99 L-Isoleucine  (cytoplasm)

4877. PAS chr1-4 0381 OG M1 M8 GLNG Golgi N linked glycosylation I sec Och1p complex
   2 GDP-D-mannose + PAS_chr1-4_0381_OG_M1_M8 -> 2 GDP + PAS_chr1-4_0381_OG_M1_M8_GNG_G1  (Golgi)

4878. PAS chr1-4 0381 OG M1 M8 GLNG Golgi N linked glycosylation II sec MPOLI complex
   3.6 GDP-D-mannose + PAS_chr1-4_0381_OG_M1_M8_GNG_G1 -> 3.6 GDP + PAS_chr1-4_0381_OG_M1_M8_GNG_G2  (Golgi)

4879. PAS chr1-4 0381 OG M1 M8 GLNG Golgi N linked glycosylation III sec MPoLII complex
   12 GDP-D-mannose + PAS_chr1-4_0381_OG_M1_M8_GNG_G2 -> 12 GDP + PAS_chr1-4_0381_OG_M1_M8_GNG_G3  (Golgi)

4880. PAS chr1-4 0381 OG M1 M8 GLNG Golgi N linked glycosylation II sec Mnn2pA complex
   0.4 GDP-D-mannose + PAS_chr1-4_0381_OG_M1_M8_GNG_G3 -> 0.4 GDP + PAS_chr1-4_0381_OG_M1_M8_GNG_G4  (Golgi)

4881. PAS chr1-4 0381 OG M1 M8 GNG G4 GLOG Golgi O linked manosylation I sec KTR complex
   2 GDP-D-mannose + PAS_chr1-4_0381_OG_M1_M8_GNG_G4 -> 2 GDP + PAS_chr1-4_0381_OG_M1_M8_GNG_G4_GOG_G1  (Golgi)

4882. PAS_chr1-4_0381_OG_M1_M8_GNG_G4_GOG_G1 Mature
   PAS_chr1-4_0381_OG_M1_M8_GNG_G4_GOG_G1 -> PAS_chr1-4_0381_OG_M1_M8_GNG_G4_GOG_G1_mature  (Golgi)

4883. PAS chr1-4 0381 OG M1 M8 GLNG Golgi N linked glycosylation II sec Mnn2pB complex
   0.4 GDP-D-mannose + PAS_chr1-4_0381_OG_M1_M8_GNG_G3 -> 0.4 GDP + PAS_chr1-4_0381_OG_M1_M8_GNG_G4  (Golgi)

4884. PAS chr1-4 0381 OG M1 M8 GLNG Golgi N linked glycosylation II sec Mnn2pC complex
   0.4 GDP-D-mannose + PAS_chr1-4_0381_OG_M1_M8_GNG_G3 -> 0.4 GDP + PAS_chr1-4_0381_OG_M1_M8_GNG_G4  (Golgi)

4885. PAS_chr1-4_0394_degradation_misfolding_c
   PAS_chr1-4_0394_misfolding -> PAS_chr1-4_0394_subunit  (cytoplasm)

4886. r_PAS_chr1-4_0394_subunit_degradation
   614 H2O + 614 ATP + PAS_chr1-4_0394_subunit -> 614 H+ + 614 Phosphate + 11 L-Glutamine + 12 L-Glutamate + 614 ADP + 18 L-Methionine + 29 L-Serine + 50 L-Alanine + 21 L-Aspartate + 55 Glycine + 19 L-Asparagine + 11 L-Arginine + 16 L-Tryptophan + 33 L-Phenylalanine + 14 L-Lysine + 13 L-Tyrosine + 26 L-Threonine + 13 L-Cysteine + 48 L-Leucine + 6 L-Histidine + 41 L-Valine + 20 L-Proline + 18 L-Isoleucine  (cytoplasm)

4887. PAS chr1-4 0394 OG M1 M8 GLNG Golgi N linked glycosylation I sec Och1p complex
   GDP-D-mannose + PAS_chr1-4_0394_OG_M1_M8 -> GDP + PAS_chr1-4_0394_OG_M1_M8_GNG_G1  (Golgi)

4888. PAS chr1-4 0394 OG M1 M8 GLNG Golgi N linked glycosylation II sec MPOLI complex
   1.8 GDP-D-mannose + PAS_chr1-4_0394_OG_M1_M8_GNG_G1 -> 1.8 GDP + PAS_chr1-4_0394_OG_M1_M8_GNG_G2  (Golgi)

4889. PAS chr1-4 0394 OG M1 M8 GLNG Golgi N linked glycosylation III sec MPoLII complex
   6 GDP-D-mannose + PAS_chr1-4_0394_OG_M1_M8_GNG_G2 -> 6 GDP + PAS_chr1-4_0394_OG_M1_M8_GNG_G3  (Golgi)

4890. PAS chr1-4 0394 OG M1 M8 GLNG Golgi N linked glycosylation II sec Mnn2pA complex
   0.2 GDP-D-mannose + PAS_chr1-4_0394_OG_M1_M8_GNG_G3 -> 0.2 GDP + PAS_chr1-4_0394_OG_M1_M8_GNG_G4  (Golgi)

4891. PAS chr1-4 0394 OG M1 M8 GNG G4 GLOG Golgi O linked manosylation I sec KTR complex
   4 GDP-D-mannose + PAS_chr1-4_0394_OG_M1_M8_GNG_G4 -> 4 GDP + PAS_chr1-4_0394_OG_M1_M8_GNG_G4_GOG_G1  (Golgi)

4892. PAS_chr1-4_0394_OG_M1_M8_GNG_G4_GOG_G1 Mature
   PAS_chr1-4_0394_OG_M1_M8_GNG_G4_GOG_G1 -> PAS_chr1-4_0394_OG_M1_M8_GNG_G4_GOG_G1_mature  (Golgi)

4893. PAS chr1-4 0394 OG M1 M8 GLNG Golgi N linked glycosylation II sec Mnn2pB complex
   0.2 GDP-D-mannose + PAS_chr1-4_0394_OG_M1_M8_GNG_G3 -> 0.2 GDP + PAS_chr1-4_0394_OG_M1_M8_GNG_G4  (Golgi)

4894. PAS chr1-4 0394 OG M1 M8 GLNG Golgi N linked glycosylation II sec Mnn2pC complex
   0.2 GDP-D-mannose + PAS_chr1-4_0394_OG_M1_M8_GNG_G3 -> 0.2 GDP + PAS_chr1-4_0394_OG_M1_M8_GNG_G4  (Golgi)

4895. PAS_chr1-4_0417_degradation_misfolding_c
   PAS_chr1-4_0417_misfolding -> PAS_chr1-4_0417_subunit  (cytoplasm)

4896. r_PAS_chr1-4_0417_subunit_degradation
   713 H2O + 713 ATP + PAS_chr1-4_0417_subunit -> 713 H+ + 713 Phosphate + 14 L-Glutamine + 33 L-Glutamate + 713 ADP + 11 L-Methionine + 39 L-Serine + 32 L-Alanine + 36 L-Aspartate + 30 Glycine + 22 L-Asparagine + 23 L-Arginine + 10 L-Tryptophan + 33 L-Phenylalanine + 48 L-Lysine + 22 L-Tyrosine + 26 L-Threonine + 3 L-Cysteine + 49 L-Leucine + 9 L-Histidine + 40 L-Valine + 25 L-Proline + 45 L-Isoleucine  (cytoplasm)

4897. PAS chr1-4 0417 M8 GLNG Golgi N linked glycosylation I sec Och1p complex
   GDP-D-mannose + PAS_chr1-4_0417_M8 -> GDP + PAS_chr1-4_0417_M8_GNG_G1  (Golgi)

4898. PAS chr1-4 0417 M8 GLNG Golgi N linked glycosylation II sec MPOLI complex
   1.8 GDP-D-mannose + PAS_chr1-4_0417_M8_GNG_G1 -> 1.8 GDP + PAS_chr1-4_0417_M8_GNG_G2  (Golgi)

4899. PAS chr1-4 0417 M8 GLNG Golgi N linked glycosylation III sec MPoLII complex
   6 GDP-D-mannose + PAS_chr1-4_0417_M8_GNG_G2 -> 6 GDP + PAS_chr1-4_0417_M8_GNG_G3  (Golgi)

4900. PAS chr1-4 0417 M8 GLNG Golgi N linked glycosylation II sec Mnn2pA complex
   0.2 GDP-D-mannose + PAS_chr1-4_0417_M8_GNG_G3 -> 0.2 GDP + PAS_chr1-4_0417_M8_GNG_G4  (Golgi)

4901. PAS_chr1-4_0417_M8_GNG_G4 Mature
   PAS_chr1-4_0417_M8_GNG_G4 -> PAS_chr1-4_0417_M8_GNG_G4_mature  (Golgi)

4902. PAS chr1-4 0417 M8 GLNG Golgi N linked glycosylation II sec Mnn2pB complex
   0.2 GDP-D-mannose + PAS_chr1-4_0417_M8_GNG_G3 -> 0.2 GDP + PAS_chr1-4_0417_M8_GNG_G4  (Golgi)

4903. PAS chr1-4 0417 M8 GLNG Golgi N linked glycosylation II sec Mnn2pC complex
   0.2 GDP-D-mannose + PAS_chr1-4_0417_M8_GNG_G3 -> 0.2 GDP + PAS_chr1-4_0417_M8_GNG_G4  (Golgi)

4904. PAS_chr1-4_0420 folding into m
   PAS_chr1-4_0420_peptide -> PAS_chr1-4_0420_folding  (mitochondrion)

4905. PAS_chr1-4_0420 Misfolding
   PAS_chr1-4_0420_folding -> PAS_chr1-4_0420_misfolding  (mitochondrion)

4906. PAS_chr1-4_0420 Misfolding
   PAS_chr1-4_0420_misfolding -> PAS_chr1-4_0420_subunit  (mitochondrion)

4907. PAS_chr1-4_0421 folding into n
   PAS_chr1-4_0421_peptide -> PAS_chr1-4_0421_folding  (nucleus)

4908. PAS_chr1-4_0421 Misfolding
   PAS_chr1-4_0421_folding -> PAS_chr1-4_0421_misfolding  (nucleus)

4909. PAS_chr1-4_0421 Misfolding
   PAS_chr1-4_0421_misfolding -> PAS_chr1-4_0421_subunit  (nucleus)

4910. PAS_chr1-4_0423 folding into m
   PAS_chr1-4_0423_peptide -> PAS_chr1-4_0423_folding  (mitochondrion)

4911. PAS_chr1-4_0423 Misfolding
   PAS_chr1-4_0423_folding -> PAS_chr1-4_0423_misfolding  (mitochondrion)

4912. PAS_chr1-4_0423 Misfolding
   PAS_chr1-4_0423_misfolding -> PAS_chr1-4_0423_subunit  (mitochondrion)

4913. PAS_chr1-4_0425 folding into m
   PAS_chr1-4_0425_peptide -> PAS_chr1-4_0425_folding  (mitochondrion)

4914. PAS_chr1-4_0425 Misfolding
   PAS_chr1-4_0425_folding -> PAS_chr1-4_0425_misfolding  (mitochondrion)

4915. PAS_chr1-4_0425 Misfolding
   PAS_chr1-4_0425_misfolding -> PAS_chr1-4_0425_subunit  (mitochondrion)

4916. PAS_chr1-4_0426_degradation_misfolding_c
   PAS_chr1-4_0426_misfolding -> PAS_chr1-4_0426_subunit  (cytoplasm)

4917. r_PAS_chr1-4_0426_subunit_degradation
   378 H2O + 378 ATP + PAS_chr1-4_0426_subunit -> 378 H+ + 378 Phosphate + 11 L-Glutamine + 18 L-Glutamate + 378 ADP + 3 L-Methionine + 29 L-Serine + 28 L-Alanine + 31 L-Aspartate + 23 Glycine + 13 L-Asparagine + 7 L-Arginine + 8 L-Tryptophan + 15 L-Phenylalanine + 12 L-Lysine + 12 L-Tyrosine + 12 L-Threonine + 4 L-Cysteine + 24 L-Leucine + L-Histidine + 19 L-Valine + 9 L-Proline + 13 L-Isoleucine  (cytoplasm)

4918. PAS chr1-4 0426 M8 GLNG Golgi N linked glycosylation I sec Och1p complex
   GDP-D-mannose + PAS_chr1-4_0426_M8 -> GDP + PAS_chr1-4_0426_M8_GNG_G1  (Golgi)

4919. PAS chr1-4 0426 M8 GLNG Golgi N linked glycosylation II sec MPOLI complex
   1.8 GDP-D-mannose + PAS_chr1-4_0426_M8_GNG_G1 -> 1.8 GDP + PAS_chr1-4_0426_M8_GNG_G2  (Golgi)

4920. PAS chr1-4 0426 M8 GLNG Golgi N linked glycosylation III sec MPoLII complex
   6 GDP-D-mannose + PAS_chr1-4_0426_M8_GNG_G2 -> 6 GDP + PAS_chr1-4_0426_M8_GNG_G3  (Golgi)

4921. PAS chr1-4 0426 M8 GLNG Golgi N linked glycosylation II sec Mnn2pA complex
   0.2 GDP-D-mannose + PAS_chr1-4_0426_M8_GNG_G3 -> 0.2 GDP + PAS_chr1-4_0426_M8_GNG_G4  (Golgi)

4922. PAS_chr1-4_0426_M8_GNG_G4 Mature
   PAS_chr1-4_0426_M8_GNG_G4 -> PAS_chr1-4_0426_M8_GNG_G4_mature  (Golgi)

4923. PAS chr1-4 0426 M8 GLNG Golgi N linked glycosylation II sec Mnn2pB complex
   0.2 GDP-D-mannose + PAS_chr1-4_0426_M8_GNG_G3 -> 0.2 GDP + PAS_chr1-4_0426_M8_GNG_G4  (Golgi)

4924. PAS chr1-4 0426 M8 GLNG Golgi N linked glycosylation II sec Mnn2pC complex
   0.2 GDP-D-mannose + PAS_chr1-4_0426_M8_GNG_G3 -> 0.2 GDP + PAS_chr1-4_0426_M8_GNG_G4  (Golgi)

4925. PAS_chr1-4_0441_degradation_misfolding_c
   PAS_chr1-4_0441_misfolding -> PAS_chr1-4_0441_subunit  (cytoplasm)

4926. r_PAS_chr1-4_0441_subunit_degradation
   900 H2O + 900 ATP + PAS_chr1-4_0441_subunit -> 900 H+ + 900 Phosphate + 24 L-Glutamine + 42 L-Glutamate + 900 ADP + 15 L-Methionine + 48 L-Serine + 41 L-Alanine + 47 L-Aspartate + 47 Glycine + 38 L-Asparagine + 26 L-Arginine + 11 L-Tryptophan + 36 L-Phenylalanine + 41 L-Lysine + 31 L-Tyrosine + 41 L-Threonine + 12 L-Cysteine + 47 L-Leucine + 27 L-Histidine + 42 L-Valine + 38 L-Proline + 40 L-Isoleucine  (cytoplasm)

4927. PAS chr1-4 0441 M8 GLNG Golgi N linked glycosylation I sec Och1p complex
   2 GDP-D-mannose + PAS_chr1-4_0441_M8 -> 2 GDP + PAS_chr1-4_0441_M8_GNG_G1  (Golgi)

4928. PAS chr1-4 0441 M8 GLNG Golgi N linked glycosylation II sec MPOLI complex
   3.6 GDP-D-mannose + PAS_chr1-4_0441_M8_GNG_G1 -> 3.6 GDP + PAS_chr1-4_0441_M8_GNG_G2  (Golgi)

4929. PAS chr1-4 0441 M8 GLNG Golgi N linked glycosylation III sec MPoLII complex
   12 GDP-D-mannose + PAS_chr1-4_0441_M8_GNG_G2 -> 12 GDP + PAS_chr1-4_0441_M8_GNG_G3  (Golgi)

4930. PAS chr1-4 0441 M8 GLNG Golgi N linked glycosylation II sec Mnn2pA complex
   0.4 GDP-D-mannose + PAS_chr1-4_0441_M8_GNG_G3 -> 0.4 GDP + PAS_chr1-4_0441_M8_GNG_G4  (Golgi)

4931. PAS_chr1-4_0441_M8_GNG_G4 Mature
   PAS_chr1-4_0441_M8_GNG_G4 -> PAS_chr1-4_0441_M8_GNG_G4_mature  (Golgi)

4932. PAS chr1-4 0441 M8 GLNG Golgi N linked glycosylation II sec Mnn2pB complex
   0.4 GDP-D-mannose + PAS_chr1-4_0441_M8_GNG_G3 -> 0.4 GDP + PAS_chr1-4_0441_M8_GNG_G4  (Golgi)

4933. PAS chr1-4 0441 M8 GLNG Golgi N linked glycosylation II sec Mnn2pC complex
   0.4 GDP-D-mannose + PAS_chr1-4_0441_M8_GNG_G3 -> 0.4 GDP + PAS_chr1-4_0441_M8_GNG_G4  (Golgi)

4934. PAS_chr1-4_0445 folding into m
   PAS_chr1-4_0445_peptide -> PAS_chr1-4_0445_folding  (mitochondrion)

4935. PAS_chr1-4_0445 Misfolding
   PAS_chr1-4_0445_folding -> PAS_chr1-4_0445_misfolding  (mitochondrion)

4936. PAS_chr1-4_0445 Misfolding
   PAS_chr1-4_0445_misfolding -> PAS_chr1-4_0445_subunit  (mitochondrion)

4937. PAS chr1-4 0448 ERAD misfold sec Kar2p complex
   5 ATP + 5 H2O + PAS_chr1-4_0448 -> 5 ADP + 5 Phosphate + 5 H+ + PAS_chr1-4_0448_misf  (endoplasmic reticulum)

4938. PAS_chr1-4_0448_ERAD2B
   PAS_chr1-4_0448_misf -> PAS_chr1-4_0448_misf_G1  (endoplasmic reticulum)

4939. PAS_chr1-4_0448_ER no real function3
   PAS_chr1-4_0448_misf_G1 -> PAS_chr1-4_0448_misf_G2  (endoplasmic reticulum)

4940. PAS_chr1-4_0448_ER no real function4
   PAS_chr1-4_0448_misf_G2 -> PAS_chr1-4_0448_misf_G3  (endoplasmic reticulum)

4941. PAS chr1-4 0448 GPImisfoldII
   PAS_chr1-4_0448_misf_G3 -> PAS_chr1-4_0448_misf_G4  (endoplasmic reticulum)

4942. PAS_chr1-4_0448_Survaliancecplx formation of misfoled protein_Yos9p_Hrd3p_Hrd1p_Usa1p_Der1p
   PAS_chr1-4_0448_misf_G4 -> PAS_chr1-4_0448_misf_G5  (endoplasmic reticulum)

4943. PAS_chr1-4_0448_cycle_accumulation
   PAS_chr1-4_0448_misf -> PAS_chr1-4_0448_misf2  (endoplasmic reticulum)

4944. PAS chr1-4 0448 cycle accumulation sec acc kar2p complex
   50 ATP + 50 H2O + PAS_chr1-4_0448_misf2 -> 50 ADP + 50 Phosphate + 50 H+ + PAS_chr1-4_0448_misfolding_acc  (endoplasmic reticulum)

4945. PAS chr1-4 0448 ERAD sec Dsk2p Rad23p Uba1p complex
   PAS_chr1-4_0448_misf_G6 -> PAS_chr1-4_0448_misfolding  (cytoplasm)

4946. PAS_chr1-4_0448_degradation_misfolding_c
   PAS_chr1-4_0448_misfolding -> PAS_chr1-4_0448_subunit  (cytoplasm)

4947. r_PAS_chr1-4_0448_subunit_degradation
   223 H2O + 223 ATP + PAS_chr1-4_0448_subunit -> 223 H+ + 223 Phosphate + 9 L-Glutamine + 11 L-Glutamate + 223 ADP + L-Methionine + 10 L-Serine + 6 L-Alanine + 12 L-Aspartate + 11 Glycine + 12 L-Asparagine + 6 L-Arginine + 8 L-Phenylalanine + 18 L-Lysine + 5 L-Tyrosine + 10 L-Threonine + L-Cysteine + 23 L-Leucine + 2 L-Histidine + 13 L-Valine + 3 L-Proline + 12 L-Isoleucine  (cytoplasm)

4948. PAS_chr1-4_0448_s_COPII_normal_ERGL1A_sec_Sec12p_Sar1p_Sec23p_Sec24p_Erv29p_Bet1p_Bos1p_complex Pre budding complex forming for soluble proteins
   H2O + GTP + PAS_chr1-4_0448 -> Phosphate + H+ + GDP + PAS_chr1-4_0448_COP_coated  (endoplasmic reticulum)

4949. PAS_chr1-4_0448_s_COPII_normal_ERGL1A_sec_Sec12p_Sar1p_Shl23p_Lst1p_Erv29p_Bet1p_Bos1p_complex Pre budding complex forming for soluble proteins
   H2O + GTP + PAS_chr1-4_0448 -> Phosphate + H+ + GDP + PAS_chr1-4_0448_COP_coated  (endoplasmic reticulum)

4950. PAS_chr1-4_0448 Mature
   PAS_chr1-4_0448 -> PAS_chr1-4_0448_mature  (Golgi)

4951. PAS_chr1-4_0448_mature_GLER3_final demand
   PAS_chr1-4_0448_mature -> PAS_chr1-4_0448_folding  (endoplasmic reticulum)

4952. PAS_chr1-4_0458 folding into m
   PAS_chr1-4_0458_peptide -> PAS_chr1-4_0458_folding  (mitochondrion)

4953. PAS_chr1-4_0458 Misfolding
   PAS_chr1-4_0458_folding -> PAS_chr1-4_0458_misfolding  (mitochondrion)

4954. PAS_chr1-4_0458 Misfolding
   PAS_chr1-4_0458_misfolding -> PAS_chr1-4_0458_subunit  (mitochondrion)

4955. PAS_chr1-4_0459 folding into p
   PAS_chr1-4_0459_peptide -> PAS_chr1-4_0459_folding  (peroxisome)

4956. PAS_chr1-4_0459 Misfolding
   PAS_chr1-4_0459_folding -> PAS_chr1-4_0459_misfolding  (peroxisome)

4957. PAS_chr1-4_0459 Misfolding
   PAS_chr1-4_0459_misfolding -> PAS_chr1-4_0459_subunit  (peroxisome)

4958. PAS_chr1-4_0465 folding into m
   PAS_chr1-4_0465_peptide -> PAS_chr1-4_0465_folding  (mitochondrion)

4959. PAS_chr1-4_0465 Misfolding
   PAS_chr1-4_0465_folding -> PAS_chr1-4_0465_misfolding  (mitochondrion)

4960. PAS_chr1-4_0465 Misfolding
   PAS_chr1-4_0465_misfolding -> PAS_chr1-4_0465_subunit  (mitochondrion)

4961. PAS_chr1-4_0468 folding into m
   PAS_chr1-4_0468_peptide -> PAS_chr1-4_0468_folding  (mitochondrion)

4962. PAS_chr1-4_0468 Misfolding
   PAS_chr1-4_0468_folding -> PAS_chr1-4_0468_misfolding  (mitochondrion)

4963. PAS_chr1-4_0468 Misfolding
   PAS_chr1-4_0468_misfolding -> PAS_chr1-4_0468_subunit  (mitochondrion)

4964. PAS chr1-4 0470 ERAD misfold sec Kar2p complex
   16 ATP + 16 H2O + PAS_chr1-4_0470 -> 16 ADP + 16 Phosphate + 16 H+ + PAS_chr1-4_0470_misf  (endoplasmic reticulum)

4965. PAS_chr1-4_0470_ERAD2B
   PAS_chr1-4_0470_misf -> PAS_chr1-4_0470_misf_G1  (endoplasmic reticulum)

4966. PAS_chr1-4_0470_ER no real function3
   PAS_chr1-4_0470_misf_G1 -> PAS_chr1-4_0470_misf_G2  (endoplasmic reticulum)

4967. PAS_chr1-4_0470_ER no real function4
   PAS_chr1-4_0470_misf_G2 -> PAS_chr1-4_0470_misf_G3  (endoplasmic reticulum)

4968. PAS chr1-4 0470 GPImisfoldII
   PAS_chr1-4_0470_misf_G3 -> PAS_chr1-4_0470_misf_G4  (endoplasmic reticulum)

4969. PAS chr1-4 0470 sec Ubc6p Ubc7p Hrd1p Hrd3p Der1p complex
   PAS_chr1-4_0470_misf_G4 -> PAS_chr1-4_0470_misf_G5  (endoplasmic reticulum)

4970. PAS_chr1-4_0470_ERADM2_sec_Ubc6p_Ubc7p_Doa10p_complex
   PAS_chr1-4_0470_misf_G4 -> PAS_chr1-4_0470_misf_G5  (endoplasmic reticulum)

4971. PAS_chr1-4_0470_cycle_accumulation
   PAS_chr1-4_0470_misf -> PAS_chr1-4_0470_misf2  (endoplasmic reticulum)

4972. PAS chr1-4 0470 cycle accumulation sec acc kar2p complex
   160 ATP + 160 H2O + PAS_chr1-4_0470_misf2 -> 160 ADP + 160 Phosphate + 160 H+ + PAS_chr1-4_0470_misfolding_acc  (endoplasmic reticulum)

4973. PAS chr1-4 0470 ERAD sec Dsk2p Rad23p Uba1p complex
   PAS_chr1-4_0470_misf_G6 -> PAS_chr1-4_0470_misfolding  (cytoplasm)

4974. PAS_chr1-4_0470_degradation_misfolding_c
   PAS_chr1-4_0470_misfolding -> PAS_chr1-4_0470_subunit  (cytoplasm)

4975. r_PAS_chr1-4_0470_subunit_degradation
   781 H2O + 781 ATP + PAS_chr1-4_0470_subunit -> 781 H+ + 781 Phosphate + 20 L-Glutamine + 22 L-Glutamate + 781 ADP + 12 L-Methionine + 56 L-Serine + 22 L-Alanine + 24 L-Aspartate + 21 Glycine + 30 L-Asparagine + 18 L-Arginine + 12 L-Tryptophan + 36 L-Phenylalanine + 40 L-Lysine + 32 L-Tyrosine + 34 L-Threonine + 5 L-Cysteine + 95 L-Leucine + 12 L-Histidine + 38 L-Valine + 18 L-Proline + 55 L-Isoleucine  (cytoplasm)

4976. PAS_chr1-4_0470_COPII_TransM_ERGL1B_sec_Sec12p_Sar1p_Sec23p_Sec24p_Bet1p_Bos1p_complex Pre budding complex forming for soluble proteins
   H2O + GTP + PAS_chr1-4_0470 -> Phosphate + H+ + GDP + PAS_chr1-4_0470_COP_coated  (endoplasmic reticulum)

4977. PAS_chr1-4_0470_COPII_TransM_ERGL1B_sec_Sec12p_Sar1p_Shl23p_Lst1p_Bet1p_Bos1p_complex Pre budding complex forming for soluble proteins
   H2O + GTP + PAS_chr1-4_0470 -> Phosphate + H+ + GDP + PAS_chr1-4_0470_COP_coated  (endoplasmic reticulum)

4978. PAS_chr1-4_0470 Mature
   PAS_chr1-4_0470 -> PAS_chr1-4_0470_mature  (Golgi)

4979. PAS chr1-4 0475 ERAD misfold sec Kar2p complex
   12 ATP + 12 H2O + PAS_chr1-4_0475 -> 12 ADP + 12 Phosphate + 12 H+ + PAS_chr1-4_0475_misf  (endoplasmic reticulum)

4980. PAS_chr1-4_0475_ERAD2B
   PAS_chr1-4_0475_misf -> PAS_chr1-4_0475_misf_G1  (endoplasmic reticulum)

4981. PAS_chr1-4_0475_ER no real function3
   PAS_chr1-4_0475_misf_G1 -> PAS_chr1-4_0475_misf_G2  (endoplasmic reticulum)

4982. PAS_chr1-4_0475_ER no real function4
   PAS_chr1-4_0475_misf_G2 -> PAS_chr1-4_0475_misf_G3  (endoplasmic reticulum)

4983. PAS chr1-4 0475 GPImisfoldII
   PAS_chr1-4_0475_misf_G3 -> PAS_chr1-4_0475_misf_G4  (endoplasmic reticulum)

4984. PAS chr1-4 0475 sec Ubc6p Ubc7p Hrd1p Hrd3p Der1p complex
   PAS_chr1-4_0475_misf_G4 -> PAS_chr1-4_0475_misf_G5  (endoplasmic reticulum)

4985. PAS_chr1-4_0475_ERADM2_sec_Ubc6p_Ubc7p_Doa10p_complex
   PAS_chr1-4_0475_misf_G4 -> PAS_chr1-4_0475_misf_G5  (endoplasmic reticulum)

4986. PAS_chr1-4_0475_cycle_accumulation
   PAS_chr1-4_0475_misf -> PAS_chr1-4_0475_misf2  (endoplasmic reticulum)

4987. PAS chr1-4 0475 cycle accumulation sec acc kar2p complex
   120 ATP + 120 H2O + PAS_chr1-4_0475_misf2 -> 120 ADP + 120 Phosphate + 120 H+ + PAS_chr1-4_0475_misfolding_acc  (endoplasmic reticulum)

4988. PAS chr1-4 0475 ERAD sec Dsk2p Rad23p Uba1p complex
   PAS_chr1-4_0475_misf_G6 -> PAS_chr1-4_0475_misfolding  (cytoplasm)

4989. PAS_chr1-4_0475_degradation_misfolding_c
   PAS_chr1-4_0475_misfolding -> PAS_chr1-4_0475_subunit  (cytoplasm)

4990. r_PAS_chr1-4_0475_subunit_degradation
   614 H2O + 614 ATP + PAS_chr1-4_0475_subunit -> 614 H+ + 614 Phosphate + 19 L-Glutamine + 20 L-Glutamate + 614 ADP + 4 L-Methionine + 29 L-Serine + 26 L-Alanine + 17 L-Aspartate + 17 Glycine + 22 L-Asparagine + 21 L-Arginine + 12 L-Tryptophan + 44 L-Phenylalanine + 18 L-Lysine + 27 L-Tyrosine + 37 L-Threonine + 3 L-Cysteine + 52 L-Leucine + 7 L-Histidine + 31 L-Valine + 22 L-Proline + 46 L-Isoleucine  (cytoplasm)

4991. PAS_chr1-4_0475_COPII_TransM_ERGL1B_sec_Sec12p_Sar1p_Sec23p_Sec24p_Bet1p_Bos1p_complex Pre budding complex forming for soluble proteins
   H2O + GTP + PAS_chr1-4_0475 -> Phosphate + H+ + GDP + PAS_chr1-4_0475_COP_coated  (endoplasmic reticulum)

4992. PAS_chr1-4_0475_COPII_TransM_ERGL1B_sec_Sec12p_Sar1p_Shl23p_Lst1p_Bet1p_Bos1p_complex Pre budding complex forming for soluble proteins
   H2O + GTP + PAS_chr1-4_0475 -> Phosphate + H+ + GDP + PAS_chr1-4_0475_COP_coated  (endoplasmic reticulum)

4993. PAS_chr1-4_0475 Mature
   PAS_chr1-4_0475 -> PAS_chr1-4_0475_mature  (Golgi)

4994. PAS chr1-4 0479 ERAD misfold sec Kar2p complex
   14 ATP + 14 H2O + PAS_chr1-4_0479 -> 14 ADP + 14 Phosphate + 14 H+ + PAS_chr1-4_0479_misf  (endoplasmic reticulum)

4995. PAS_chr1-4_0479_ERAD2B
   PAS_chr1-4_0479_misf -> PAS_chr1-4_0479_misf_G1  (endoplasmic reticulum)

4996. PAS_chr1-4_0479_ER no real function3
   PAS_chr1-4_0479_misf_G1 -> PAS_chr1-4_0479_misf_G2  (endoplasmic reticulum)

4997. PAS_chr1-4_0479_ER no real function4
   PAS_chr1-4_0479_misf_G2 -> PAS_chr1-4_0479_misf_G3  (endoplasmic reticulum)

4998. PAS chr1-4 0479 GPImisfoldII
   PAS_chr1-4_0479_misf_G3 -> PAS_chr1-4_0479_misf_G4  (endoplasmic reticulum)

4999. PAS_chr1-4_0479_Survaliancecplx formation of misfoled protein_Yos9p_Hrd3p_Hrd1p_Usa1p_Der1p
   PAS_chr1-4_0479_misf_G4 -> PAS_chr1-4_0479_misf_G5  (endoplasmic reticulum)

5000. PAS_chr1-4_0479_cycle_accumulation
   PAS_chr1-4_0479_misf -> PAS_chr1-4_0479_misf2  (endoplasmic reticulum)

5001. PAS chr1-4 0479 cycle accumulation sec acc kar2p complex
   140 ATP + 140 H2O + PAS_chr1-4_0479_misf2 -> 140 ADP + 140 Phosphate + 140 H+ + PAS_chr1-4_0479_misfolding_acc  (endoplasmic reticulum)

5002. PAS chr1-4 0479 ERAD sec Dsk2p Rad23p Uba1p complex
   PAS_chr1-4_0479_misf_G6 -> PAS_chr1-4_0479_misfolding  (cytoplasm)

5003. PAS_chr1-4_0479_degradation_misfolding_c
   PAS_chr1-4_0479_misfolding -> PAS_chr1-4_0479_subunit  (cytoplasm)

5004. r_PAS_chr1-4_0479_subunit_degradation
   748 H2O + 748 ATP + PAS_chr1-4_0479_subunit -> 748 H+ + 748 Phosphate + 12 L-Glutamine + 23 L-Glutamate + 748 ADP + 17 L-Methionine + 48 L-Serine + 57 L-Alanine + 16 L-Aspartate + 47 Glycine + 15 L-Asparagine + 23 L-Arginine + 13 L-Tryptophan + 38 L-Phenylalanine + 23 L-Lysine + 21 L-Tyrosine + 28 L-Threonine + 10 L-Cysteine + 64 L-Leucine + 8 L-Histidine + 49 L-Valine + 23 L-Proline + 42 L-Isoleucine  (cytoplasm)

5005. PAS_chr1-4_0479_COPII_TransM_ERGL1B_sec_Sec12p_Sar1p_Sec23p_Sec24p_Bet1p_Bos1p_complex Pre budding complex forming for soluble proteins
   H2O + GTP + PAS_chr1-4_0479 -> Phosphate + H+ + GDP + PAS_chr1-4_0479_COP_coated  (endoplasmic reticulum)

5006. PAS_chr1-4_0479_COPII_TransM_ERGL1B_sec_Sec12p_Sar1p_Shl23p_Lst1p_Bet1p_Bos1p_complex Pre budding complex forming for soluble proteins
   H2O + GTP + PAS_chr1-4_0479 -> Phosphate + H+ + GDP + PAS_chr1-4_0479_COP_coated  (endoplasmic reticulum)

5007. PAS_chr1-4_0479 Mature
   PAS_chr1-4_0479 -> PAS_chr1-4_0479_mature  (Golgi)

5008. PAS_chr1-4_0487 folding into m
   PAS_chr1-4_0487_peptide -> PAS_chr1-4_0487_folding  (mitochondrion)

5009. PAS_chr1-4_0487 Misfolding
   PAS_chr1-4_0487_folding -> PAS_chr1-4_0487_misfolding  (mitochondrion)

5010. PAS_chr1-4_0487 Misfolding
   PAS_chr1-4_0487_misfolding -> PAS_chr1-4_0487_subunit  (mitochondrion)

5011. PAS_chr1-4_0514 folding into m
   PAS_chr1-4_0514_peptide -> PAS_chr1-4_0514_folding  (mitochondrion)

5012. PAS_chr1-4_0514 Misfolding
   PAS_chr1-4_0514_folding -> PAS_chr1-4_0514_misfolding  (mitochondrion)

5013. PAS_chr1-4_0514 Misfolding
   PAS_chr1-4_0514_misfolding -> PAS_chr1-4_0514_subunit  (mitochondrion)

5014. PAS_chr1-4_0538 folding into p
   PAS_chr1-4_0538_peptide -> PAS_chr1-4_0538_folding  (peroxisome)

5015. PAS_chr1-4_0538 Misfolding
   PAS_chr1-4_0538_folding -> PAS_chr1-4_0538_misfolding  (peroxisome)

5016. PAS_chr1-4_0538 Misfolding
   PAS_chr1-4_0538_misfolding -> PAS_chr1-4_0538_subunit  (peroxisome)

5017. PAS_chr1-4_0558 folding into m
   PAS_chr1-4_0558_peptide -> PAS_chr1-4_0558_folding  (mitochondrion)

5018. PAS_chr1-4_0558 Misfolding
   PAS_chr1-4_0558_folding -> PAS_chr1-4_0558_misfolding  (mitochondrion)

5019. PAS_chr1-4_0558 Misfolding
   PAS_chr1-4_0558_misfolding -> PAS_chr1-4_0558_subunit  (mitochondrion)

5020. PAS_chr1-4_0570 folding into vm
   PAS_chr1-4_0570_peptide -> PAS_chr1-4_0570_folding  (vacuolar membrane)

5021. PAS_chr1-4_0570 Misfolding
   PAS_chr1-4_0570_folding -> PAS_chr1-4_0570_misfolding  (vacuolar membrane)

5022. PAS_chr1-4_0570 Misfolding
   PAS_chr1-4_0570_misfolding -> PAS_chr1-4_0570_subunit  (vacuolar membrane)

5023. PAS_chr1-4_0575 folding into m
   PAS_chr1-4_0575_peptide -> PAS_chr1-4_0575_folding  (mitochondrion)

5024. PAS_chr1-4_0575 Misfolding
   PAS_chr1-4_0575_folding -> PAS_chr1-4_0575_misfolding  (mitochondrion)

5025. PAS_chr1-4_0575 Misfolding
   PAS_chr1-4_0575_misfolding -> PAS_chr1-4_0575_subunit  (mitochondrion)

5026. PAS_chr1-4_0593 folding into m
   PAS_chr1-4_0593_peptide -> PAS_chr1-4_0593_folding  (mitochondrion)

5027. PAS_chr1-4_0593 Misfolding
   PAS_chr1-4_0593_folding -> PAS_chr1-4_0593_misfolding  (mitochondrion)

5028. PAS_chr1-4_0593 Misfolding
   PAS_chr1-4_0593_misfolding -> PAS_chr1-4_0593_subunit  (mitochondrion)

5029. PAS_chr1-4_0601_degradation_misfolding_c
   PAS_chr1-4_0601_misfolding -> PAS_chr1-4_0601_subunit  (cytoplasm)

5030. r_PAS_chr1-4_0601_subunit_degradation
   729 H2O + 729 ATP + PAS_chr1-4_0601_subunit -> 729 H+ + 729 Phosphate + 11 L-Glutamine + 25 L-Glutamate + 729 ADP + 13 L-Methionine + 39 L-Serine + 48 L-Alanine + 19 L-Aspartate + 41 Glycine + 26 L-Asparagine + 18 L-Arginine + 24 L-Tryptophan + 39 L-Phenylalanine + 20 L-Lysine + 25 L-Tyrosine + 39 L-Threonine + 3 L-Cysteine + 47 L-Leucine + 5 L-Histidine + 41 L-Valine + 24 L-Proline + 55 L-Isoleucine  (cytoplasm)

5031. PAS chr1-4 0601 M8 GLNG Golgi N linked glycosylation I sec Och1p complex
   GDP-D-mannose + PAS_chr1-4_0601_M8 -> GDP + PAS_chr1-4_0601_M8_GNG_G1  (Golgi)

5032. PAS chr1-4 0601 M8 GLNG Golgi N linked glycosylation II sec MPOLI complex
   1.8 GDP-D-mannose + PAS_chr1-4_0601_M8_GNG_G1 -> 1.8 GDP + PAS_chr1-4_0601_M8_GNG_G2  (Golgi)

5033. PAS chr1-4 0601 M8 GLNG Golgi N linked glycosylation III sec MPoLII complex
   6 GDP-D-mannose + PAS_chr1-4_0601_M8_GNG_G2 -> 6 GDP + PAS_chr1-4_0601_M8_GNG_G3  (Golgi)

5034. PAS chr1-4 0601 M8 GLNG Golgi N linked glycosylation II sec Mnn2pA complex
   0.2 GDP-D-mannose + PAS_chr1-4_0601_M8_GNG_G3 -> 0.2 GDP + PAS_chr1-4_0601_M8_GNG_G4  (Golgi)

5035. PAS_chr1-4_0601_M8_GNG_G4 Mature
   PAS_chr1-4_0601_M8_GNG_G4 -> PAS_chr1-4_0601_M8_GNG_G4_mature  (Golgi)

5036. PAS chr1-4 0601 M8 GLNG Golgi N linked glycosylation II sec Mnn2pB complex
   0.2 GDP-D-mannose + PAS_chr1-4_0601_M8_GNG_G3 -> 0.2 GDP + PAS_chr1-4_0601_M8_GNG_G4  (Golgi)

5037. PAS chr1-4 0601 M8 GLNG Golgi N linked glycosylation II sec Mnn2pC complex
   0.2 GDP-D-mannose + PAS_chr1-4_0601_M8_GNG_G3 -> 0.2 GDP + PAS_chr1-4_0601_M8_GNG_G4  (Golgi)

5038. PAS_chr1-4_0615 folding into m
   PAS_chr1-4_0615_peptide -> PAS_chr1-4_0615_folding  (mitochondrion)

5039. PAS_chr1-4_0615 Misfolding
   PAS_chr1-4_0615_folding -> PAS_chr1-4_0615_misfolding  (mitochondrion)

5040. PAS_chr1-4_0615 Misfolding
   PAS_chr1-4_0615_misfolding -> PAS_chr1-4_0615_subunit  (mitochondrion)

5041. PAS_chr1-4_0617_degradation_misfolding_c
   PAS_chr1-4_0617_misfolding -> PAS_chr1-4_0617_subunit  (cytoplasm)

5042. r_PAS_chr1-4_0617_subunit_degradation
   761 H2O + 761 ATP + PAS_chr1-4_0617_subunit -> 761 H+ + 761 Phosphate + 26 L-Glutamine + 23 L-Glutamate + 761 ADP + 6 L-Methionine + 56 L-Serine + 25 L-Alanine + 35 L-Aspartate + 45 Glycine + 34 L-Asparagine + 29 L-Arginine + 8 L-Tryptophan + 33 L-Phenylalanine + 33 L-Lysine + 34 L-Tyrosine + 32 L-Threonine + 6 L-Cysteine + 64 L-Leucine + 11 L-Histidine + 40 L-Valine + 19 L-Proline + 28 L-Isoleucine  (cytoplasm)

5043. PAS chr1-4 0617 M8 GLNG Golgi N linked glycosylation I sec Och1p complex
   GDP-D-mannose + PAS_chr1-4_0617_M8 -> GDP + PAS_chr1-4_0617_M8_GNG_G1  (Golgi)

5044. PAS chr1-4 0617 M8 GLNG Golgi N linked glycosylation II sec MPOLI complex
   1.8 GDP-D-mannose + PAS_chr1-4_0617_M8_GNG_G1 -> 1.8 GDP + PAS_chr1-4_0617_M8_GNG_G2  (Golgi)

5045. PAS chr1-4 0617 M8 GLNG Golgi N linked glycosylation III sec MPoLII complex
   6 GDP-D-mannose + PAS_chr1-4_0617_M8_GNG_G2 -> 6 GDP + PAS_chr1-4_0617_M8_GNG_G3  (Golgi)

5046. PAS chr1-4 0617 M8 GLNG Golgi N linked glycosylation II sec Mnn2pA complex
   0.2 GDP-D-mannose + PAS_chr1-4_0617_M8_GNG_G3 -> 0.2 GDP + PAS_chr1-4_0617_M8_GNG_G4  (Golgi)

5047. PAS_chr1-4_0617_M8_GNG_G4 Mature
   PAS_chr1-4_0617_M8_GNG_G4 -> PAS_chr1-4_0617_M8_GNG_G4_mature  (Golgi)

5048. PAS chr1-4 0617 M8 GLNG Golgi N linked glycosylation II sec Mnn2pB complex
   0.2 GDP-D-mannose + PAS_chr1-4_0617_M8_GNG_G3 -> 0.2 GDP + PAS_chr1-4_0617_M8_GNG_G4  (Golgi)

5049. PAS chr1-4 0617 M8 GLNG Golgi N linked glycosylation II sec Mnn2pC complex
   0.2 GDP-D-mannose + PAS_chr1-4_0617_M8_GNG_G3 -> 0.2 GDP + PAS_chr1-4_0617_M8_GNG_G4  (Golgi)

5050. PAS_chr1-4_0619_degradation_misfolding_c
   PAS_chr1-4_0619_misfolding -> PAS_chr1-4_0619_subunit  (cytoplasm)

5051. r_PAS_chr1-4_0619_subunit_degradation
   1972 H2O + 1972 ATP + PAS_chr1-4_0619_subunit -> 1972 H+ + 1972 Phosphate + 54 L-Glutamine + 75 L-Glutamate + 1972 ADP + 32 L-Methionine + 146 L-Serine + 92 L-Alanine + 60 L-Aspartate + 90 Glycine + 73 L-Asparagine + 59 L-Arginine + 22 L-Tryptophan + 81 L-Phenylalanine + 89 L-Lysine + 50 L-Tyrosine + 95 L-Threonine + 19 L-Cysteine + 174 L-Leucine + 23 L-Histidine + 108 L-Valine + 50 L-Proline + 126 L-Isoleucine  (cytoplasm)

5052. PAS chr1-4 0619 M8 GLNG Golgi N linked glycosylation I sec Och1p complex
   2 GDP-D-mannose + PAS_chr1-4_0619_M8 -> 2 GDP + PAS_chr1-4_0619_M8_GNG_G1  (Golgi)

5053. PAS chr1-4 0619 M8 GLNG Golgi N linked glycosylation II sec MPOLI complex
   3.6 GDP-D-mannose + PAS_chr1-4_0619_M8_GNG_G1 -> 3.6 GDP + PAS_chr1-4_0619_M8_GNG_G2  (Golgi)

5054. PAS chr1-4 0619 M8 GLNG Golgi N linked glycosylation III sec MPoLII complex
   12 GDP-D-mannose + PAS_chr1-4_0619_M8_GNG_G2 -> 12 GDP + PAS_chr1-4_0619_M8_GNG_G3  (Golgi)

5055. PAS chr1-4 0619 M8 GLNG Golgi N linked glycosylation II sec Mnn2pA complex
   0.4 GDP-D-mannose + PAS_chr1-4_0619_M8_GNG_G3 -> 0.4 GDP + PAS_chr1-4_0619_M8_GNG_G4  (Golgi)

5056. PAS_chr1-4_0619_M8_GNG_G4 Mature
   PAS_chr1-4_0619_M8_GNG_G4 -> PAS_chr1-4_0619_M8_GNG_G4_mature  (Golgi)

5057. PAS chr1-4 0619 M8 GLNG Golgi N linked glycosylation II sec Mnn2pB complex
   0.4 GDP-D-mannose + PAS_chr1-4_0619_M8_GNG_G3 -> 0.4 GDP + PAS_chr1-4_0619_M8_GNG_G4  (Golgi)

5058. PAS chr1-4 0619 M8 GLNG Golgi N linked glycosylation II sec Mnn2pC complex
   0.4 GDP-D-mannose + PAS_chr1-4_0619_M8_GNG_G3 -> 0.4 GDP + PAS_chr1-4_0619_M8_GNG_G4  (Golgi)

5059. PAS_chr1-4_0632 folding into m
   PAS_chr1-4_0632_peptide -> PAS_chr1-4_0632_folding  (mitochondrion)

5060. PAS_chr1-4_0632 Misfolding
   PAS_chr1-4_0632_folding -> PAS_chr1-4_0632_misfolding  (mitochondrion)

5061. PAS_chr1-4_0632 Misfolding
   PAS_chr1-4_0632_misfolding -> PAS_chr1-4_0632_subunit  (mitochondrion)

5062. PAS_chr1-4_0645 folding into n
   PAS_chr1-4_0645_peptide -> PAS_chr1-4_0645_folding  (nucleus)

5063. PAS_chr1-4_0645 Misfolding
   PAS_chr1-4_0645_folding -> PAS_chr1-4_0645_misfolding  (nucleus)

5064. PAS_chr1-4_0645 Misfolding
   PAS_chr1-4_0645_misfolding -> PAS_chr1-4_0645_subunit  (nucleus)

5065. PAS_chr1-4_0663 folding into p
   PAS_chr1-4_0663_peptide -> PAS_chr1-4_0663_folding  (peroxisome)

5066. PAS_chr1-4_0663 Misfolding
   PAS_chr1-4_0663_folding -> PAS_chr1-4_0663_misfolding  (peroxisome)

5067. PAS_chr1-4_0663 Misfolding
   PAS_chr1-4_0663_misfolding -> PAS_chr1-4_0663_subunit  (peroxisome)

5068. PAS chr1-4 0673 ERAD misfold sec Kar2p complex
   7 ATP + 7 H2O + PAS_chr1-4_0673 -> 7 ADP + 7 Phosphate + 7 H+ + PAS_chr1-4_0673_misf  (endoplasmic reticulum)

5069. PAS_chr1-4_0673_ERAD2B
   PAS_chr1-4_0673_misf -> PAS_chr1-4_0673_misf_G1  (endoplasmic reticulum)

5070. PAS_chr1-4_0673_ER no real function3
   PAS_chr1-4_0673_misf_G1 -> PAS_chr1-4_0673_misf_G2  (endoplasmic reticulum)

5071. PAS_chr1-4_0673_ER no real function4
   PAS_chr1-4_0673_misf_G2 -> PAS_chr1-4_0673_misf_G3  (endoplasmic reticulum)

5072. PAS chr1-4 0673 GPImisfoldII
   PAS_chr1-4_0673_misf_G3 -> PAS_chr1-4_0673_misf_G4  (endoplasmic reticulum)

5073. PAS chr1-4 0673 sec Ubc6p Ubc7p Hrd1p Hrd3p Der1p complex
   PAS_chr1-4_0673_misf_G4 -> PAS_chr1-4_0673_misf_G5  (endoplasmic reticulum)

5074. PAS_chr1-4_0673_ERADM2_sec_Ubc6p_Ubc7p_Doa10p_complex
   PAS_chr1-4_0673_misf_G4 -> PAS_chr1-4_0673_misf_G5  (endoplasmic reticulum)

5075. PAS_chr1-4_0673_cycle_accumulation
   PAS_chr1-4_0673_misf -> PAS_chr1-4_0673_misf2  (endoplasmic reticulum)

5076. PAS chr1-4 0673 cycle accumulation sec acc kar2p complex
   70 ATP + 70 H2O + PAS_chr1-4_0673_misf2 -> 70 ADP + 70 Phosphate + 70 H+ + PAS_chr1-4_0673_misfolding_acc  (endoplasmic reticulum)

5077. PAS chr1-4 0673 ERAD sec Dsk2p Rad23p Uba1p complex
   PAS_chr1-4_0673_misf_G6 -> PAS_chr1-4_0673_misfolding  (cytoplasm)

5078. PAS_chr1-4_0673_degradation_misfolding_c
   PAS_chr1-4_0673_misfolding -> PAS_chr1-4_0673_subunit  (cytoplasm)

5079. r_PAS_chr1-4_0673_subunit_degradation
   315 H2O + 315 ATP + PAS_chr1-4_0673_subunit -> 315 H+ + 315 Phosphate + 5 L-Glutamine + 8 L-Glutamate + 315 ADP + 4 L-Methionine + 21 L-Serine + 14 L-Alanine + 6 L-Aspartate + 12 Glycine + 8 L-Asparagine + 6 L-Arginine + 7 L-Tryptophan + 19 L-Phenylalanine + 12 L-Lysine + 14 L-Tyrosine + 10 L-Threonine + 4 L-Cysteine + 32 L-Leucine + 7 L-Histidine + 20 L-Valine + 8 L-Proline + 27 L-Isoleucine  (cytoplasm)

5080. PAS_chr1-4_0673_COPII_TransM_ERGL1B_sec_Sec12p_Sar1p_Sec23p_Sec24p_Bet1p_Bos1p_complex Pre budding complex forming for soluble proteins
   H2O + GTP + PAS_chr1-4_0673 -> Phosphate + H+ + GDP + PAS_chr1-4_0673_COP_coated  (endoplasmic reticulum)

5081. PAS_chr1-4_0673_COPII_TransM_ERGL1B_sec_Sec12p_Sar1p_Shl23p_Lst1p_Bet1p_Bos1p_complex Pre budding complex forming for soluble proteins
   H2O + GTP + PAS_chr1-4_0673 -> Phosphate + H+ + GDP + PAS_chr1-4_0673_COP_coated  (endoplasmic reticulum)

5082. PAS_chr1-4_0673 Mature
   PAS_chr1-4_0673 -> PAS_chr1-4_0673_mature  (Golgi)

5083. PAS_chr1-4_0675 folding into m
   PAS_chr1-4_0675_peptide -> PAS_chr1-4_0675_folding  (mitochondrion)

5084. PAS_chr1-4_0675 Misfolding
   PAS_chr1-4_0675_folding -> PAS_chr1-4_0675_misfolding  (mitochondrion)

5085. PAS_chr1-4_0675 Misfolding
   PAS_chr1-4_0675_misfolding -> PAS_chr1-4_0675_subunit  (mitochondrion)

5086. PAS_chr1-4_0685_degradation_misfolding_c
   PAS_chr1-4_0685_misfolding -> PAS_chr1-4_0685_subunit  (cytoplasm)

5087. r_PAS_chr1-4_0685_subunit_degradation
   937 H2O + 937 ATP + PAS_chr1-4_0685_subunit -> 937 H+ + 937 Phosphate + 10 L-Glutamine + 26 L-Glutamate + 937 ADP + 21 L-Methionine + 54 L-Serine + 53 L-Alanine + 32 L-Aspartate + 51 Glycine + 26 L-Asparagine + 29 L-Arginine + 19 L-Tryptophan + 54 L-Phenylalanine + 34 L-Lysine + 36 L-Tyrosine + 41 L-Threonine + 5 L-Cysteine + 76 L-Leucine + 11 L-Histidine + 61 L-Valine + 23 L-Proline + 60 L-Isoleucine  (cytoplasm)

5088. PAS chr1-4 0685 M8 GLNG Golgi N linked glycosylation I sec Och1p complex
   GDP-D-mannose + PAS_chr1-4_0685_M8 -> GDP + PAS_chr1-4_0685_M8_GNG_G1  (Golgi)

5089. PAS chr1-4 0685 M8 GLNG Golgi N linked glycosylation II sec MPOLI complex
   1.8 GDP-D-mannose + PAS_chr1-4_0685_M8_GNG_G1 -> 1.8 GDP + PAS_chr1-4_0685_M8_GNG_G2  (Golgi)

5090. PAS chr1-4 0685 M8 GLNG Golgi N linked glycosylation III sec MPoLII complex
   6 GDP-D-mannose + PAS_chr1-4_0685_M8_GNG_G2 -> 6 GDP + PAS_chr1-4_0685_M8_GNG_G3  (Golgi)